Path2Models BMID000000140649: Reactions with no subsystem (part 3 of 4)
Organism: Desulfohalobium retbaense (strain DSM 5692)
568 reactions and 342 genes.

283. MNXR52452_i, EC 1.1.5.4
   a menaquinol + oxaloacetate <=> a menaquinone + (S)-malate  (intracellular)

284. MNXR52426_i, EC 1.7.5.1
   2 H(+) + nitrite + H2O + a menaquinone <=> 2 H(+) + nitrate + a menaquinol  (intracellular)
   Genes: MetaCyc_GHRJ_237_MONOMER

285. MNXR63934_i, EC 1.3.5.3
   protoporphyrinogen(2-) + 3 a menaquinone <=> 3 a menaquinol + Protoporphyrin  (intracellular)

286. MNXR52112_i, EC 1.3.5.4
   succinate(2-) + a menaquinone <=> a menaquinol + fumarate(2-)  (intracellular)
   Genes: MetaCyc_GHRJ_1089_MONOMER

287. MNXR22505_i, EC 4.3.2.1
   L-canavanine + fumarate(2-) <=> canavaninosuccinate  (intracellular)
   Genes: MetaCyc_GHRJ_1762_MONOMER

288. MNXR20784_i, EC 6.3.4.5
   H(+) + canavaninosuccinate + diphosphate(3-) + AMP <=> O-ureidohomoserine + ATP + L-aspartate(1-)  (intracellular)
   Genes: MetaCyc_GHRJ_1763_MONOMER

289. MNXR23556_i, EC 2.1.3.-
   carbamoyl phosphate(2-) + L-canaline <=> O-ureidohomoserine + phosphate  (intracellular)
   Genes: MetaCyc_GHRJ_1765_MONOMER

290. MNXR55084_i, EC 1.4.3.-, 1.4.3.16
   H(+) + succinate(2-) + Iminoaspartate <=> L-aspartate(1-) + fumarate(2-)  (intracellular)
   Genes: MetaCyc_GHRJ_1399_MONOMER

291. MNXR62049_i, EC 1.9.6.1
   nitrite + ferricytochrome <=> nitrate + ferrocytochrome  (intracellular)
   Genes: MetaCyc_GHRJ_237_MONOMER

292. MNXR61916_i, EC 1.12.2.1
   2 H(+) + ferrocytochrome c3 <=> an oxidized cytochrome c3 + 2 H2  (intracellular)
   Genes: MetaCyc_GHRJ_267_MONOMER

293. glycinamide ribonucleotide transformylase, EC 2.1.2.-
   H(+) + N(2)-formyl-N(1)-(5-phospho-D-ribosyl)glycinamide(2-) + ADP + phosphate <=> ATP + formate + N(1)-(5-phospho-D-ribosyl)glycinamide(1-)  (intracellular)
   Genes: MetaCyc_GHRJ_255_MONOMER

294. Formyl-L-methionyl peptide amidohydrolase, EC 3.5.1.88
   H2O + formyl-L-methionyl peptide <=> H(+) + formate + methionyl peptide  (intracellular)
   Genes: MetaCyc_GHRJ_15_MONOMER

295. MNXR20824_i, EC 3.5.4.n2
   H2O + GTP <=> H(+) + diphosphate(3-) + 7,8-dihydro-D-neopterin 2',3'-cyclic phosphate(1-) + formate  (intracellular)
   Genes: MetaCyc_GHRJ_211_MONOMER

296. GTP 7,8-8,9-dihydrolase, EC 3.5.4.16
   H2O + GTP <=> H(+) + formate + 7,8-dihydroneopterin 3'-triphosphate(4-)  (intracellular)
   Genes: MetaCyc_GHRJ_211_MONOMER

297. GTP:GTP guanylyltransferase, EC 2.7.7.65
   2 diphosphate(3-) + c-di-GMP(2-) <=> 2 GTP  (intracellular)
   Genes: MetaCyc_GHRJ_178_MONOMER or MetaCyc_GHRJ_683_MONOMER or MetaCyc_GHRJ_919_MONOMER or MetaCyc_GHRJ_1459_MONOMER or MetaCyc_GHRJ_1523_MONOMER or MetaCyc_GHRJ_1554_MONOMER or MetaCyc_GHRJ_1875_MONOMER or MetaCyc_GHRJ_2390_MONOMER or MetaCyc_GHRJ_2415_MONOMER

298. MNXR63715_i, EC 2.5.1.39
   4-hydroxybenzoate + all-trans-Heptaprenyl diphosphate <=> diphosphate(3-) + 3-heptaprenyl-4-hydroxybenzoate  (intracellular)
   Genes: MetaCyc_GHRJ_2259_MONOMER

299. MNXR56197_i, EC 2.5.1.39
   H(+) + diphosphate(3-) + 3-decaprenyl-4-hydroxybenzoate <=> 4-hydroxybenzoate + all-trans-decaprenyl diphosphate  (intracellular)
   Genes: MetaCyc_GHRJ_2259_MONOMER

300. MNXR21421_i, EC 2.5.1.39
   4-hydroxybenzoate + a polyisoprenyl diphosphate <=> diphosphate(3-) + a 4-hydroxy-3-polyprenylbenzoate  (intracellular)
   Genes: MetaCyc_GHRJ_2259_MONOMER

301. MNXR63935_i, EC 2.5.1.75
   Dimethylallyl diphosphate + polynucleotide <=> diphosphate(3-) + a tRNA containing N6-dimethylallyladenosine  (intracellular)
   Genes: MetaCyc_GHRJ_1702_MONOMER

302. diphosphate phosphohydrolase, EC 3.6.1.1
   H(+) + 2 phosphate <=> diphosphate(3-) + H2O  (intracellular)
   Genes: MetaCyc_GHRJ_1621_MONOMER

303. MNXR63932_i, EC 2.7.7.41
   H(+) + a 1,2-diacylglycerol-3-phosphate + CTP(3-) <=> diphosphate(3-) + a CDP-2,3,4-saturated-diacylglycerol  (intracellular)
   Genes: MetaCyc_GHRJ_1989_MONOMER

304. MNXR63860_i, EC 2.7.7.77
   H(+) + MoO2-molybdopterin cofactor + GTP <=> diphosphate(3-) + Mo(VI)-molybdopterin guanine dinucleotide  (intracellular)
   Genes: MetaCyc_GHRJ_280_MONOMER

305. MNXR24870_i, EC 2.7.7.59
   diphosphate(3-) + a uridylylated PII protein <=> a PII protein + UTP (3-)  (intracellular)
   Genes: MetaCyc_GHRJ_2325_MONOMER

306. MNXR63196_i, EC 6.3.4.19
   2 H(+) + diphosphate(3-) + AMP + a [tRNAIle2]-2-lysidine34 <=> a [tRNAIle2]-cytidine34 + ATP + L-lysinium(1+)  (intracellular)
   Genes: MetaCyc_GHRJ_1493_MONOMER

307. MNXR24114_i, EC 2.7.7.63
   H(+) + an apo glycine-cleavage complex H protein + lipoate + ATP <=> diphosphate(3-) + AMP + a [glycine-cleavage complex H protein] N6-lipoyl-L-lysine  (intracellular)
   Genes: MetaCyc_GHRJ_897_MONOMER

308. MNXR62752_i, EC 2.3.1.200
   a [lipoyl-carrier protein] N6-lipoyl-L-lysine + glycine cleavage system lipoyl carrier <=> a [glycine-cleavage complex H protein] N6-lipoyl-L-lysine + lipoylprotein  (intracellular)

309. MNXR20389_i, EC 1.4.4.2
   glycine + a [glycine-cleavage complex H protein] N6-lipoyl-L-lysine <=> a [glycine-cleavage complex H protein] N6-aminomethyldihydrolipoyl-L-lysine + CO(2)  (intracellular)
   Genes: MetaCyc_GHRJ_1605_MONOMER or MetaCyc_GHRJ_1606_MONOMER

310. 2-oxoglutarate:oxygen oxidoreductase (decarboxylating, ethylene-forming), EC 1.13.12.19
   2 H(+) + 2-oxoglutarate + dioxygen <=> 3 CO(2) + H2O + ethene  (intracellular)

311. MNXR9564_i, EC 1.14.11.34
   H(+) + N(omega)-hydroxyarginine + CO(2) + succinate(2-) <=> 2-oxoglutarate + dioxygen + L-argininium(1+)  (intracellular)

312. MNXR62712_i, EC 2.6.1.-
   H(+) + 2-oxoglutarate + an aminated amine donor <=> L-glutamate + a deaminated amine donor  (intracellular)

313. MNXR63614_i, EC 6.3.5.11
   2 H2O + 2 ATP + 2 L-glutamine zwitterion + cobyrinate <=> 3 H(+) + 2 ADP + 2 L-glutamate + 2 phosphate + cob(II)yrinic acid a,c diamide(4-)  (intracellular)
   Genes: MetaCyc_GHRJ_2566_MONOMER or MetaCyc_GHRJ_2570_MONOMER or MetaCyc_GHRJ_2_MONOMER or MetaCyc_GHRJ_249_MONOMER or MetaCyc_GHRJ_443_MONOMER or MetaCyc_GHRJ_444_MONOMER or MetaCyc_GHRJ_599_MONOMER or MetaCyc_GHRJ_1152_MONOMER or MetaCyc_GHRJ_1260_MONOMER

314. superoxide:superoxide oxidoreductase, EC 1.15.1.1
   2 H(+) + 2 superoxide <=> hydrogen peroxide + dioxygen  (intracellular)

315. MNXR19333_i, EC 1.13.12.16
   nitroethane + dioxygen <=> nitrite + acetaldehyde + MNXM9214_i  (intracellular)
   Genes: MetaCyc_GHRJ_1889_MONOMER

316. MNXR1047_i, EC 1.11.1.6
   2 H2O + acetaldehyde <=> hydrogen peroxide + ethanol  (intracellular)
   Genes: MetaCyc_GHRJ_1261_MONOMER

317. MNXR23435_i, EC 3.1.3.1
   ethanol + phosphate <=> ethyl phosphate(2-) + H2O  (intracellular)
   Genes: MetaCyc_GHRJ_2348_MONOMER

318. MNXR61471_i, EC 1.7.2.2
   7 H(+) + nitrite + 6 a reduced c-type cytochrome <=> NH4(+) + 2 H2O + 6 ferricytochrome c  (intracellular)

319. MNXR63098_i, EC 1.7.3.-
   H(+) + nitrite + a reduced c-type cytochrome + H2O <=> ferricytochrome c + dioxygen + hydroxylamine  (intracellular)
   Genes: MetaCyc_GHRJ_1273_MONOMER

320. MNXR22557_i
   pyruvate + hydroxylamine <=> H2O + pyruvate oxime  (intracellular)

321. MNXR22215_i
   2 Fe(2+) + 2 dioxygen <=> 2 Fe(3+) + 2 superoxide  (intracellular)

322. MNXR62621_i
   H(+) + Fe(2+) + hydrogen peroxide <=> Fe(3+) + H2O + hydroxyl  (intracellular)

323. MNXR62372_i
   H(+) + 8-oxo-dGTP <=> dGTP(3-) + hydroxyl  (intracellular)

324. MNXR62371_i
   H(+) + 8-oxo-GTP <=> GTP + hydroxyl  (intracellular)

325. rubredoxin:superoxide oxidoreductase, EC 1.15.1.2
   2 H(+) + superoxide + a reduced rubredoxin <=> hydrogen peroxide + an oxidized rubredoxin  (intracellular)
   Genes: MetaCyc_GHRJ_142_MONOMER

326. MNXR22261_i, EC 1.4.3.19
   H(+) + 2-iminoacetate + hydrogen peroxide <=> glycine + dioxygen  (intracellular)

327. MNXR61836_i, EC 2.3.1.37
   H(+) + glycine + succinyl-CoA <=> CoA + CO(2) + 5-aminolevulinate  (intracellular)
   Genes: MetaCyc_GHRJ_1072_MONOMER

328. MNXR37315_i, EC 2.3.1.41
   a 3-oxo-cis-Δ7-tetradecenoyl-[acp] + CO(2) + holo-[acyl-carrier protein] <=> a cis-Δ5-dodecenoyl-[acp] + a malonyl-[acp]  (intracellular)
   Genes: MetaCyc_GHRJ_1440_MONOMER

329. MNXR24132_i, EC 1.3.1.10
   H(+) + a trans-Δ3-cis-Δ5-dodecenoyl-[acp] + NADPH <=> a cis-Δ5-dodecenoyl-[acp] + NADP(+)  (intracellular)

330. MNXR64012_i, EC 1.1.1.100
   H(+) + a cis-delta19-3-oxo-C38:1-[acp] + NADPH <=> a cis-delta19-3-hydroxyC38:1-[acp] + NADP(+)  (intracellular)
   Genes: MetaCyc_GHRJ_1441_MONOMER

331. MNXR23894_i
   H(+) + a cis-vaccen-2-enoyl-[acp] + NADPH <=> a cis-vaccenoyl-[acp] + NADP(+)  (intracellular)

332. MNXR37890_i, EC 3.1.2.14
   H(+) + cis-vaccenate + holo-[acyl-carrier protein] <=> a cis-vaccenoyl-[acp] + H2O  (intracellular)

333. MNXR64031_i, EC 1.1.1.100
   H(+) + a cis,cis-delta13,25-3-oxo-C44:2-[acp] + NADPH <=> a cis,cis-delta13,25-3-hydroxyC44:2-[acp] + NADP(+)  (intracellular)
   Genes: MetaCyc_GHRJ_1441_MONOMER

334. MNXR23892_i, EC 1.1.1.100
   H(+) + a 3-oxo-cis-vaccenoyl-[acp] + NADPH <=> a (R)-3-hydroxy-cis-vaccenoyl-[acp] + NADP(+)  (intracellular)
   Genes: MetaCyc_GHRJ_1441_MONOMER

335. MNXR23893_i, EC 4.2.1.59
   a (R)-3-hydroxy-cis-vaccenoyl-[acp] <=> a cis-vaccen-2-enoyl-[acp] + H2O  (intracellular)

336. MNXR20965_i, EC 1.1.1.100
   H(+) + a 3-oxo-cis-Δ7-tetradecenoyl-[acp] + NADPH <=> a 3R-hydroxy cis Δ7-tetradecenoyl-[acp] + NADP(+)  (intracellular)
   Genes: MetaCyc_GHRJ_1441_MONOMER

337. MNXR20966_i, EC 4.2.1.59
   a 3R-hydroxy cis Δ7-tetradecenoyl-[acp] <=> a trans-Δ3-cis-Δ7-tetradecenoyl-[acp] + H2O  (intracellular)

338. MNXR64091_i, EC 1.1.1.100
   H(+) + a cis,cis-delta19,31-3-oxo-C50:2-[acp] + NADPH <=> a cis,cis-delta19,31-3-hydroxyC50:2-[acp] + NADP(+)  (intracellular)
   Genes: MetaCyc_GHRJ_1441_MONOMER

339. MNXR64085_i, EC 1.1.1.100
   H(+) + a cis,cis-delta11,29-3-oxo-C48:2-[acp] + NADPH <=> a cis,cis-delta11,29-3-hydroxy C48:2-[acp] + NADP(+)  (intracellular)
   Genes: MetaCyc_GHRJ_1441_MONOMER

340. MNXR64074_i, EC 1.1.1.100
   H(+) + a cis,cis-delta21,39-3-oxo-C58:2-[acp] + NADPH <=> a cis,cis-delta21,39-3-hydroxyC58:2-[acp] + NADP(+)  (intracellular)
   Genes: MetaCyc_GHRJ_1441_MONOMER

341. MNXR64040_i, EC 1.1.1.100
   H(+) + a cis,cis-delta7,19-3-oxo-C38:2-[acp] + NADPH <=> a cis,cis-delta7,19-3-hydroxyC38:2-[acp] + NADP(+)  (intracellular)
   Genes: MetaCyc_GHRJ_1441_MONOMER

342. MNXR21510_i, EC 1.1.1.100
   H(+) + a 3-oxo-pimelyl-[acp] methyl ester + NADPH <=> a 3R-hydroxypimelyl-[acp] methyl ester + NADP(+)  (intracellular)
   Genes: MetaCyc_GHRJ_1441_MONOMER

343. MNXR21511_i, EC 4.2.1.59
   a 3R-hydroxypimelyl-[acp] methyl ester <=> an enoylpimelyl-[acp] methyl ester + H2O  (intracellular)

344. MNXR19616_i, EC 1.1.1.100
   H(+) + NADPH + a 3-oxoacyl-[acp] <=> NADP(+) + a (3R)-3-hydroxyacyl-[acyl-carrier protein]  (intracellular)
   Genes: MetaCyc_GHRJ_1441_MONOMER

345. MNXR19611_i, EC 4.2.1.59
   H2O + a trans-2-enoyl-[acyl-carrier protein] <=> a (3R)-3-hydroxyacyl-[acyl-carrier protein]  (intracellular)
   Genes: MetaCyc_GHRJ_2283_MONOMER

346. MNXR64024_i, EC 1.1.1.100
   H(+) + a cis,cis-delta5,23-3-oxo-C42:2-[acp] + NADPH <=> a cis,cis-delta5,23-3-hydroxyC42:2-[acp] + NADP(+)  (intracellular)
   Genes: MetaCyc_GHRJ_1441_MONOMER

347. MNXR64017_i, EC 1.1.1.100
   H(+) + a cis,cis-delta15,33-3-oxo-C52:2-[acp] + NADPH <=> a cis,cis-delta15,33-3-hydroxy C52:2-[acp] + NADP(+)  (intracellular)
   Genes: MetaCyc_GHRJ_1441_MONOMER

348. MNXR64080_i, EC 1.1.1.100
   H(+) + a cis-delta5-3-oxo-C24:1-[acp] + NADPH <=> a cis-delta5-3-hydroxyC24:1-[acp] + NADP(+)  (intracellular)

349. MNXR64056_i, EC 1.1.1.100
   H(+) + a cis,cis-delta7,25-3-oxo-C44:2-[acp] + NADPH <=> a cis,cis-delta7,25-3-hydroxyC44:2-[acp] + NADP(+)  (intracellular)
   Genes: MetaCyc_GHRJ_1441_MONOMER

350. MNXR62742_i, EC 1.1.1.100
   H(+) + NADPH + a 3-oxo-docosapentaenoyl [acp] <=> NADP(+) + 3R-hydroxy-docosapentaenoyl [acp]  (intracellular)

351. MNXR20969_i, EC 1.1.1.100
   H(+) + a 3-oxo-cis-Δ9-hexadecenoyl-[acp] + NADPH <=> a 3R-hydroxy cis Δ9-hexadecenoyl-[acp] + NADP(+)  (intracellular)

352. MNXR20970_i, EC 4.2.1.59
   a 3R-hydroxy cis Δ9-hexadecenoyl-[acp] <=> a trans-Δ3-cis-Δ9-hexadecenoyl-[acp] + H2O  (intracellular)

353. MNXR62733_i, EC 1.1.1.100
   H(+) + NADPH + 3-oxo-eicosatrienoyl-CoA <=> NADP(+) + 3-hydroxy-eicosatrienoyl-CoA  (intracellular)
   Genes: MetaCyc_GHRJ_1441_MONOMER

354. MNXR23861_i, EC 1.1.1.100
   H(+) + NADPH + an acetoacetyl-[acp] <=> NADP(+) + a (R)-3-hydroxybutanoyl-[acp]  (intracellular)
   Genes: MetaCyc_GHRJ_1441_MONOMER

355. MNXR20006_i, EC 4.2.1.59
   H2O + a crotonyl-[acp] <=> a (R)-3-hydroxybutanoyl-[acp]  (intracellular)

356. MNXR62989_i, EC 1.1.1.100
   H(+) + NADPH + 3-oxo-docosapentaenoyl-CoA <=> NADP(+) + 3-hydroxy-docosapentaenoyl-CoA  (intracellular)
   Genes: MetaCyc_GHRJ_1441_MONOMER

357. MNXR22342_i, EC 1.1.1.145
   H(+) + NADPH + 3-[(3aS,4S,7aS)-7a-methyl-1,5-dioxo-octahydro-1H-inden-4-yl]propanoyl-CoA <=> 5-hydroxy-3-[(3aS,4S,5R,7aS)-7a-methyl-1,5-dioxo-octahydro-1H-inden-4-yl]propanoyl-CoA + NADP(+)  (intracellular)

358. MNXR62680_i, EC 1.3.99.-
   AH2 + (2E)-3-[(3aS,4S,5R,7aS)-5-hydroxy-7a-methyl-1-oxo-octahydro-1H-inden-4-yl]prop-2-enoyl-CoA <=> 5-hydroxy-3-[(3aS,4S,5R,7aS)-7a-methyl-1,5-dioxo-octahydro-1H-inden-4-yl]propanoyl-CoA + an oxidized electron acceptor  (intracellular)

359. MNXR62255_i
   2 H(+) + ascorbate + an oxidized electron acceptor <=> AH2 + Ascorbate radical  (intracellular)

360. MNXR63289_i
   H(+) + 2-acetyllactate + an oxidized electron acceptor <=> CO(2) + butane-2,3-dione + AH2  (intracellular)

361. MNXR64009_i, EC 2.3.1.41
   a cis-delta17-C36:1-[acp] + a malonyl-[acp] <=> a cis-delta19-3-oxo-C38:1-[acp] + CO(2) + holo-[acyl-carrier protein]  (intracellular)
   Genes: MetaCyc_GHRJ_1440_MONOMER

362. MNXR64020_i, EC 2.3.1.41
   a cis-delta11-3-oxo-C30:1-[acp] + CO(2) + holo-[acyl-carrier protein] <=> a cis-delta9-C28:1-[acp] + a malonyl-[acp]  (intracellular)
   Genes: MetaCyc_GHRJ_1440_MONOMER

363. MNXR64045_i, EC 2.3.1.41
   a cis-delta5-C24:1-[acp] + a malonyl-[acp] <=> a cis-delta7-3-oxo-C26:1-[acp] + CO(2) + holo-[acyl-carrier protein]  (intracellular)
   Genes: MetaCyc_GHRJ_1440_MONOMER

364. MNXR64034_i, EC 2.3.1.41
   a cis-delta11-C30:1-[acp] + a malonyl-[acp] <=> a cis-delta13-3-oxo-C32:1-[acp] + CO(2) + holo-[acyl-carrier protein]  (intracellular)
   Genes: MetaCyc_GHRJ_1440_MONOMER

365. MNXR64047_i, EC 2.3.1.41
   a cis-delta13-C32:1-[acp] + a malonyl-[acp] <=> a cis-delta15-3-oxo-C34:1-[acp] + CO(2) + holo-[acyl-carrier protein]  (intracellular)
   Genes: MetaCyc_GHRJ_1440_MONOMER

366. MNXR64038_i, EC 2.3.1.41
   a cis-docos-3-enoyl-[acp] + a malonyl-[acp] <=> a cis-delta5-3-oxo-C24:1-[acp] + CO(2) + holo-[acyl-carrier protein]  (intracellular)
   Genes: MetaCyc_GHRJ_1440_MONOMER

367. MNXR61508_i, EC 2.3.1.41
   CO(2) + a 3-oxoacyl-[acp] + holo-[acyl-carrier protein] <=> a malonyl-[acp] + acyl-[acyl-carrier protein]  (intracellular)
   Genes: MetaCyc_GHRJ_1440_MONOMER

368. MNXR47463_i, EC 2.3.1.41
   CO(2) + an acetoacetyl-[acp] + holo-[acyl-carrier protein] <=> acetyl-[acyl-carrier protein] + a malonyl-[acp]  (intracellular)
   Genes: MetaCyc_GHRJ_1443_MONOMER

369. MNXR19386_i, EC 2.3.1.180
   CoA + CO(2) + an acetoacetyl-[acp] <=> acetyl-CoA(4-) + a malonyl-[acp]  (intracellular)
   Genes: MetaCyc_GHRJ_1443_MONOMER

370. MNXR37931_i
   a cis-Δ3-decenoyl-[acp] + a malonyl-[acp] <=> a 3-oxo-cis-Δ5-dodecenoyl-[acp] + CO(2) + holo-[acyl-carrier protein]  (intracellular)
   Genes: MetaCyc_GHRJ_1443_MONOMER

371. MNXR63775_i, EC 3.1.2.14
   H2O + a stearoyl-[acp] <=> H(+) + stearate + holo-[acyl-carrier protein]  (intracellular)

372. MNXR36778_i, EC 2.3.1.179
   a 3-oxo-cis-vaccenoyl-[acp] + CO(2) + holo-[acyl-carrier protein] <=> a palmitoleoyl-[acp] + a malonyl-[acp]  (intracellular)

373. MNXR37790_i
   a 3-oxo-petroslinoyl-[acp] + CO(2) + holo-[acyl-carrier protein] <=> a Δ4-hexadecenoyl-[acp] + a malonyl-[acp]  (intracellular)

374. MNXR37889_i, EC 3.1.2.14
   petroselinate + holo-[acyl-carrier protein] <=> a petroselinoyl-[acp] + H2O  (intracellular)

375. MNXR37479_i
   intracellular S0 + holo-[acyl-carrier protein] <=> a perthiol + intracellular S0  (intracellular)

376. MNXR55115_i, EC 3.5.1.6
   H(+) + H(+) + 3-ureido-isobutyrate + H2O <=> CO(2) + NH4(+) + (R)-3-aminoisobutyric acid zwitterion  (intracellular)

377. MNXR24112_i, EC 1.2.4.1
   H(+) + pyruvate + a [pyruvate dehydrogenase E2 protein] N6-lipoyl-L-lysine <=> CO(2) + a [pyruvate dehydrogenase E2 protein] N6-S-acetyldihydrolipoyl-L-lysine  (intracellular)

378. MNXR62612_i
   Thiamine diphosphate + a [pyruvate dehydrogenase E2 protein] N6-S-acetyldihydrolipoyl-L-lysine <=> a [pyruvate dehydrogenase E2 protein] N6-lipoyl-L-lysine + 2-Hydroxyethyl-ThPP  (intracellular)

379. 2-Acetolactate pyruvate-lyase (carboxylating), EC 2.2.1.6
   pyruvate + 2-Hydroxyethyl-ThPP <=> H(+) + 2-acetyllactate + Thiamine diphosphate  (intracellular)
   Genes: Dret_1661 or Dret_1662

380. MNXR63219_i
   H(+) + a 2(R)-hydroperoxy fatty acid <=> CO(2) + H2O + fatty aldehyde  (intracellular)

381. MNXR57132_i, EC 1.2.7.4
   H(+) + CO(2) + reduced ferredoxin <=> oxidized ferredoxin + H2O + carbon monoxide  (intracellular)

382. MNXR61853_i, EC 2.3.1.169
   CoA + a [methyl-Co(III) corrinoid Fe-S protein] + carbon monoxide <=> acetyl-CoA(4-) + a [Co(I) corrinoid Fe-S protein]  (intracellular)

383. MNXR20546_i, EC 2.1.1.258
   5-methyltetrahydrofolate(2-) + a [Co(I) corrinoid Fe-S protein] <=> (6S)-5,6,7,8-tetrahydrofolate + a [methyl-Co(III) corrinoid Fe-S protein]  (intracellular)

384. MNXR62026_i, EC 2.1.2.9
   (6S)-5,6,7,8-tetrahydrofolate + N-formylmethionyl-tRNA(fMet) <=> 10-formyltetrahydrofolate(2-) + L-methionyl-tRNA(fMet)  (intracellular)
   Genes: MetaCyc_GHRJ_16_MONOMER

385. MNXR63875_i, EC 6.4.1.2
   a biotinylated [BCCP dimer] + malonyl-CoA <=> a carboxylated-biotinylated [BCCP dimer] + acetyl-CoA(4-)  (intracellular)
   Genes: MetaCyc_GHRJ_1145_MONOMER

386. MNXR22346_i, EC 3.1.2.-
   H2O + 3-[(3aS,4S,5R,7aS)-5-hydroxy-7a-methyl-1-oxo-octahydro-1H-inden-4-yl]-3-oxopropanoyl-CoA <=> H(+) + 3-[(3aS,4S,5R,7aS)-5-hydroxy-7a-methyl-1-oxo-octahydro-1H-indene-4-carboxylate + acetyl-CoA(4-)  (intracellular)

387. MNXR20687_i
   acetoacetate + L-3-aminobutanoyl-CoA(3-) <=> acetyl-CoA(4-) + (5S)-5-amino-3-oxohexanoic acid zwitterion  (intracellular)
   Genes: MetaCyc_GHRJ_347_MONOMER

388. 3-(indol-3-yl)pyruvate:ferredoxin oxidoreductase (decarboxylating,CoA-indole-acetylating), EC 1.2.7.8
   CO(2) + reduced ferredoxin + indol-3-ylacetyl-CoA(4-) <=> CoA + oxidized ferredoxin + 3-(indol-3-yl)pyruvate  (intracellular)
   Genes: MetaCyc_GHRJ_847_MONOMER or MetaCyc_GHRJ_848_MONOMER

389. 4-(phosphonooxy)threonine:NAD oxidoreductase, EC 1.1.1.262
   NADH(2-) + 3-ammonio-2-oxopropyl phosphate(1-) + CO(2) <=> 4-(phosphonooxy)-L-threonine + NAD(+)  (intracellular)
   Genes: MetaCyc_GHRJ_831_MONOMER

390. MNXR23948_i, EC 1.3.1.9
   H(+) + NADH(2-) + a crotonyl-[acp] <=> a butyryl-[acp] + NAD(+)  (intracellular)

391. RXN-13872
   NAD(+) <=> cyclic ADP-ribose: C15H20N5O13P2 + nicotinamide  (intracellular)

392. RXN-13873
   cyclic ADP-ribose: C15H20N5O13P2 + H2O <=> ADP-D-ribose + H(+)  (intracellular)

393. MNXR23934_i, EC 1.3.1.9
   H(+) + NADH(2-) + a trans-octadec-2-enoyl-[acp] <=> a stearoyl-[acp] + NAD(+)  (intracellular)

394. [eIF5A-precursor]-deoxyhypusine:NAD+ oxidoreductase, EC 2.5.1.46
   H(+) + NADH(2-) + an [eIF5A-precursor]-N-(4-aminobutylidene)-lysine <=> an [eIF5A-precursor]-deoxyhypusine + NAD(+)  (intracellular)
   Genes: MetaCyc_GHRJ_1338_MONOMER

395. MNXR19533_i, EC 2.5.1.46
   H(+) + an [eIF5A-precursor]-deoxyhypusine + propane-1,3-diamine <=> spermidine(3+) + an [eIF5A-precursor]-lysine  (intracellular)
   Genes: MetaCyc_GHRJ_1338_MONOMER

396. MNXR62977_i
   an [eIF5A-precursor]-lysine + a [protein]-N-(4-aminobutylidene)-lysine <=> a [protein]-L-lysine + an [eIF5A-precursor]-N-(4-aminobutylidene)-lysine  (intracellular)
   Genes: MetaCyc_GHRJ_1338_MONOMER

397. MNXR62976_i
   H(+) + propane-1,3-diamine + a [protein]-N-(4-aminobutylidene)-lysine <=> N-[(E)-4-ammoniobutylidene]propane-1,3-diaminium + a [protein]-L-lysine  (intracellular)
   Genes: MetaCyc_GHRJ_1338_MONOMER

398. spermidine:NAD+ oxidoreductase, EC 2.5.1.46
   H(+) + NADH(2-) + N-[(E)-4-ammoniobutylidene]propane-1,3-diaminium <=> spermidine(3+) + NAD(+)  (intracellular)
   Genes: MetaCyc_GHRJ_1338_MONOMER

399. MNXR26379_i, EC 1.17.1.4
   2 H(+) + NADH(2-) + urate <=> 9H-xanthine + H2O + NAD(+)  (intracellular)
   Genes: MetaCyc_GHRJ_1846_MONOMER

400. MNXR62675_i, EC 1.2.1.-
   H(+) + NADH(2-) + propanoyl-CoA <=> CoA + NAD(+) + propanal  (intracellular)

401. MNXR37222_i, EC 2.5.1.61
   4 H(+) + H2O + 4 porphobilinogen(1-) <=> 4 H(+) + 4 NH4(+) + hydroxymethylbilane  (intracellular)
   Genes: MetaCyc_GHRJ_698_MONOMER

402. MNXR32575_i, EC 4.2.1.75
   H2O + uroporphyrinogen III(8-) <=> hydroxymethylbilane  (intracellular)
   Genes: MetaCyc_GHRJ_254_MONOMER

403. MNXR61515_i, EC 2.3.2.13
   an alkylamine + a [protein]-L-glutamine <=> NH4(+) + a protein-N5-alkylglutamine  (intracellular)
   Genes: MetaCyc_GHRJ_575_MONOMER

404. MNXR24226_i
   H(+) + NH4(+) <=> NH4(+)  (intracellular)

405. S-Adenosyl-L-homocysteine aminohydrolase, EC 3.5.4.28
   H(+) + S-adenosyl-L-homocysteine + H2O <=> NH4(+) + S-inosyl-L-homocysteine zwitterion  (intracellular)
   Genes: MetaCyc_GHRJ_2295_MONOMER

406. MNXR62931_i, EC 1.4.3.19
   H(+) + 2-iminoacetate + H2O <=> NH4(+) + glyoxylate  (intracellular)

407. MNXR3074_i, EC 4.1.3.1
   D-threo-isocitrate(3-) <=> succinate(2-) + glyoxylate  (intracellular)
   Genes: MetaCyc_GHRJ_333_MONOMER

408. MNXR64187_i, EC 6.2.1.5
   ADP + phosphate + succinyl-CoA <=> CoA + succinate(2-) + ATP  (intracellular)
   Genes: MetaCyc_GHRJ_552_MONOMER

409. MNXR64188_i, EC 6.2.1.4
   H(+) + CoA + succinate(2-) + GTP <=> GDP(2-) + phosphate + succinyl-CoA  (intracellular)
   Genes: MetaCyc_GHRJ_552_MONOMER

410. Itaconate:CoA ligase (GDP-forming), EC 6.2.1.4
   H(+) + CoA + itaconate(2-) + GTP <=> itaconyl-CoA(5-) + GDP(2-) + phosphate  (intracellular)
   Genes: MetaCyc_GHRJ_552_MONOMER

411. MNXR63988_i, EC 1.17.4.-
   H2O + dGDP + an oxidized NrdH glutaredoxin-like protein <=> GDP(2-) + a reduced NrdH glutaredoxin-like protein  (intracellular)

412. MNXR63986_i, EC 1.17.4.-
   UDP + a reduced NrdH glutaredoxin-like protein <=> H2O + dUDP + an oxidized NrdH glutaredoxin-like protein  (intracellular)

413. MNXR62119_i, EC 1.17.4.-
   CDP + an oxidized NrdH glutaredoxin-like protein <=> H2O + dCDP + a reduced NrdH glutaredoxin-like protein  (intracellular)

414. MNXR63987_i, EC 1.17.4.-
   H2O + dADP + an oxidized NrdH glutaredoxin-like protein <=> ADP + a reduced NrdH glutaredoxin-like protein  (intracellular)

415. MNXR55552_i, EC 2.7.6.5
   H(+) + guanosine 3',5'-bis(diphosphate) + AMP <=> ATP + GDP(2-)  (intracellular)
   Genes: MetaCyc_GHRJ_901_MONOMER

416. MNXR57496_i, EC 1.11.1.11
   H(+) + ascorbate + L-dehydroascorbate <=> 2 Ascorbate radical  (intracellular)

417. MNXR56782_i, EC 1.11.1.11
   2 H2O + 2 Ascorbate radical <=> 2 H(+) + 2 ascorbate + hydrogen peroxide  (intracellular)

418. MNXR22154_i, EC 1.11.1.11
   H(+) + 2 ascorbate + hydrogen peroxide <=> ascorbate + 2 H2O + L-dehydroascorbate  (intracellular)

419. MNXR22392_i
   H(+) + H2O + L-dehydroascorbate <=> dehydroascorbate (bicyclic form)  (intracellular)

420. MNXR22391_i
   H(+) + 2,3-diketogulonate <=> dehydroascorbate (bicyclic form)  (intracellular)

421. MNXR22393_i
   3 H(+) + L-threonate + oxalate(2-) <=> hydrogen peroxide + dehydroascorbate (bicyclic form)  (intracellular)

422. MNXR22397_i
   3 H(+) + cyclic-2,3-O-oxalyl-L-threonate <=> dehydroascorbate (bicyclic form)  (intracellular)

423. reduced-riboflavin:NADP+ oxidoreductase, EC 1.5.1.30, 1.5.1.41
   2 H(+) + riboflavin + NADPH <=> H(+) + reduced riboflavin + NADP(+)  (intracellular)
   Genes: MetaCyc_GHRJ_111_MONOMER or MetaCyc_GHRJ_1289_MONOMER or MetaCyc_GHRJ_1310_MONOMER

424. MNXR62758_i, EC 2.7.7.63
   AMP + a [glycine-cleavage complex H protein] N6-lipoyl-L-lysine <=> an apo glycine-cleavage complex H protein + lipoyl-AMP(1-)  (intracellular)
   Genes: MetaCyc_GHRJ_897_MONOMER

425. MNXR63595_i, EC 2.7.7.63
   AMP + a [lipoyl-carrier protein] N6-lipoyl-L-lysine <=> lipoyl-AMP(1-) + lipoylprotein  (intracellular)
   Genes: MetaCyc_GHRJ_897_MONOMER

426. MNXR62751_i, EC 3.5.1.-
   H2O + a [lipoyl-carrier protein] N6-lipoyl-L-lysine <=> lipoate + lipoylprotein  (intracellular)

427. MNXR22341_i, EC 6.2.1.3
   diphosphate(3-) + AMP + 3-[(3aS,4S,7aS)-7a-methyl-1,5-dioxo-octahydro-1H-inden-4-yl]propanoyl-CoA <=> CoA + ATP + 9,17-dioxo-1,2,3,4,10,19-hexanorandrostan-5-oate  (intracellular)

428. MNXR24304_i, EC 2.1.3.-
   diphosphate(3-) + AMP + MONOMER0-4166 + phosphate <=> carbamoyl phosphate(2-) + EG10487-MONOMER + ATP  (intracellular)
   Genes: MetaCyc_GHRJ_1329_MONOMER

429. MNXR61613_i, EC 2.7.3.9
   pyruvate + 3'-phospho-L-histidine <=> a [protein]-L-histidine + phosphoenolpyruvate  (intracellular)
   Genes: MetaCyc_GHRJ_2058_MONOMER

430. MNXR19579_i, EC 2.7.13.3
   H(+) + a protein N-phospho-L-histidine + ADP <=> ATP + a [protein]-L-histidine  (intracellular)
   Genes: MetaCyc_GHRJ_80_MONOMER or MetaCyc_GHRJ_98_MONOMER or MetaCyc_GHRJ_188_MONOMER or MetaCyc_GHRJ_988_MONOMER or MetaCyc_GHRJ_1887_MONOMER or MetaCyc_GHRJ_2364_MONOMER or MetaCyc_GHRJ_2427_MONOMER

431. MNXR22800_i
   2 a biotinylated [BCCP monomer] <=> a biotinylated [BCCP dimer]  (intracellular)

432. MNXR22348_i
   NADH(2-) + H2O <=> (6S)-6beta-hydroxy-1,4,5,6-tetrahydronicotinamide adenine dinucleotide  (intracellular)

433. MNXR22349_i
   NADH(2-) + H2O <=> (6R)-6beta-hydroxy-1,4,5,6-tetrahydronicotinamide adenine dinucleotide  (intracellular)

434. Glycerophosphodiester glycerophosphohydrolase, EC 3.1.4.46
   H2O + glycerol 1-phosphodiester <=> H(+) + sn-glycerol 3-phosphate(2-) + a primary alcohol  (intracellular)
   Genes: MetaCyc_GHRJ_1686_MONOMER

435. MNXR63856_i
   sn-glycerol 1-phosphate(2-) + a diacylglycerol prolipoprotein <=> a prolipoprotein + sn-glycerol 3-phosphate(2-)  (intracellular)
   Genes: MetaCyc_GHRJ_1140_MONOMER

436. MNXR55516_i, EC 1.1.5.3, 1.1.99.5
   Ubiquinone-8 + sn-glycerol 3-phosphate(2-) <=> ubiquinol-8 + glycerone phosphate  (intracellular)
   Genes: MetaCyc_GHRJ_2149_MONOMER or MetaCyc_GHRJ_2150_MONOMER